A KEGG organism pathway
Organism: Planctomyces sp. SH-PL14 (Prokaryotes > Bacteria > Planctomycetota > Planctomyces) (part 1 of 2)
Derived from the reference map by orthology, which does not show that the pathway is active here.

Reaction sequence 1
Step 1: beta-D-Glucose 6-phosphate <=> D-Glucono-1,5-lactone 6-phosphate. beta-D-Glucose 6-phosphate + NADP+ <=> D-Glucono-1,5-lactone 6-phosphate + NADPH + H+ (R02736, EC 1.1.1.363, 1.1.1.49). Catalysed by glucose-6-phosphate 1-dehydrogenase: zwf (VT03_19325). Alternatively: beta-D-Glucose 6-phosphate + NAD+ <=> D-Glucono-1,5-lactone 6-phosphate + NADH + H+ (R10907, EC 1.1.1.363). Catalysed by glucose-6-phosphate 1-dehydrogenase: zwf.
Step 2: D-Glucono-1,5-lactone 6-phosphate <=> 6-Phospho-D-gluconate. D-Glucono-1,5-lactone 6-phosphate + H2O <=> 6-Phospho-D-gluconate (R02035, EC 3.1.1.31). Catalysed by 6-phosphogluconolactonase: pgl_1 (VT03_15745), pgl_2 (VT03_23035).
Step 3: 6-Phospho-D-gluconate <=> D-Ribulose 5-phosphate. 6-Phospho-D-gluconate + NADP+ <=> D-Ribulose 5-phosphate + CO2 + NADPH + H+ (R01528, EC 1.1.1.44). Catalysed by 6-phosphogluconate dehydrogenase: gndA (VT03_08105). Alternatively: 6-Phospho-D-gluconate + NAD+ <=> D-Ribulose 5-phosphate + CO2 + NADH + H+ (R10221, EC 1.1.1.343). Catalysed by 6-phosphogluconate dehydrogenase: gndA.
Step 4: D-Ribulose 5-phosphate <=> D-Xylulose 5-phosphate (R01529, EC 5.1.3.1). Catalysed by ribulose-phosphate 3-epimerase: rpe (VT03_30025).
Step 5: From the product of step 3: D-Ribulose 5-phosphate <=> D-Ribose 5-phosphate. D-Ribose 5-phosphate <=> D-Ribulose 5-phosphate (R01056, EC 5.3.1.6). Catalysed by ribose 5-phosphate isomerase B: rpiB_1 (VT03_27455), rpiB_2 (VT03_28535).
Step 6: D-Ribose 5-phosphate + D-Xylulose 5-phosphate <=> Sedoheptulose 7-phosphate + D-Glyceraldehyde 3-phosphate. Sedoheptulose 7-phosphate + D-Glyceraldehyde 3-phosphate <=> D-Ribose 5-phosphate + D-Xylulose 5-phosphate (R01641, EC 2.2.1.1). Catalysed by transketolase: tkt (VT03_16105).
Step 7: Sedoheptulose 7-phosphate + D-Glyceraldehyde 3-phosphate <=> D-Erythrose 4-phosphate + D-Fructose 6-phosphate (R08575, EC 2.2.1.2). Catalysed by transaldolase: tal (VT03_17355).
Step 8: D-Erythrose 4-phosphate + D-Xylulose 5-phosphate <=> D-Fructose 6-phosphate + D-Glyceraldehyde 3-phosphate. D-Fructose 6-phosphate + D-Glyceraldehyde 3-phosphate <=> D-Erythrose 4-phosphate + D-Xylulose 5-phosphate (R01067, EC 2.2.1.1). Catalysed by transketolase: tkt.
Step 9: D-Fructose 6-phosphate <=> alpha-D-Glucose 6-phosphate. alpha-D-Glucose 6-phosphate <=> D-Fructose 6-phosphate (R13199, EC 5.3.1.9). Catalysed by glucose-6-phosphate isomerase: pgiB (VT03_05145).
Step 10: alpha-D-Glucose 6-phosphate <=> beta-D-Glucose 6-phosphate (R02739, EC 5.3.1.9). Catalysed by glucose-6-phosphate isomerase: pgiB.

Reaction sequence 2
Step 1: Sulfate <=> Adenylyl sulfate. ATP + Sulfate <=> Diphosphate + Adenylyl sulfate (R00529, EC 2.7.7.4). Catalysed by sulfate adenylyltransferase: sat (VT03_24410).
Step 2: Adenylyl sulfate <=> 3'-Phosphoadenylyl sulfate. ATP + Adenylyl sulfate <=> ADP + 3'-Phosphoadenylyl sulfate (R00509, EC 2.7.1.25). Catalysed by adenylylsulfate kinase: cysC (VT03_19665).
Step 3: 3'-Phosphoadenylyl sulfate <=> Sulfite. Thioredoxin + 3'-Phosphoadenylyl sulfate <=> Thioredoxin disulfide + Sulfite + Adenosine 3',5'-bisphosphate (R02021, EC 1.8.4.8). Catalysed by phosphoadenosine phosphosulfate reductase: cysH (VT03_15935).
Step 4: Sulfite <=> Hydrogen sulfide. Hydrogen sulfide + 3 NADP+ + 3 H2O <=> Sulfite + 3 NADPH + 3 H+ (R00858, EC 1.8.1.2). Catalysed by sulfite reductase (NADPH) flavoprotein alpha-component: cysJ (VT03_13295). Alternatively: Hydrogen sulfide + 6 Oxidized ferredoxin + 3 H2O <=> Sulfite + 6 Reduced ferredoxin + 6 H+ (R00859, EC 1.8.7.1). Catalysed by sulfite reductase (ferredoxin): sir_1 (VT03_07830).

Reaction sequence 3 (genes listed for only part of it)
Step 1: Oxaloacetate + Propanoyl-CoA <=> 2-Methylcitrate. 2-Methylcitrate + CoA <=> Propanoyl-CoA + Oxaloacetate + H2O (R00931, EC 2.3.3.5). Catalysed by 2-methylcitrate synthase: prpC (VT03_16145).
Step 2: 2-Methylcitrate <=> 2-Methyl-trans-aconitate. Reaction R11263. No gene is listed for this step.
Step 3: 2-Methyl-trans-aconitate <=> (Z)-But-2-ene-1,2,3-tricarboxylate. Reaction R11264. No gene is listed for this step.
* Alternative to steps 2-3: 2-Methylcitrate <=> (Z)-But-2-ene-1,2,3-tricarboxylate. 2-Methylcitrate <=> (Z)-But-2-ene-1,2,3-tricarboxylate + H2O (R04424, EC 4.2.1.79). Catalysed by 2-methylcitrate dehydratase: prpD (VT03_16140).
Step 4: (Z)-But-2-ene-1,2,3-tricarboxylate <=> (2S,3R)-3-Hydroxybutane-1,2,3-tricarboxylate. (2S,3R)-3-Hydroxybutane-1,2,3-tricarboxylate <=> (Z)-But-2-ene-1,2,3-tricarboxylate + H2O (R04425, EC 4.2.1.99). Catalysed by aconitate hydratase A / 2-methylisocitrate dehydratase: acn (VT03_25570).
Step 5: (2S,3R)-3-Hydroxybutane-1,2,3-tricarboxylate <=> Succinate. (2S,3R)-3-Hydroxybutane-1,2,3-tricarboxylate <=> Pyruvate + Succinate (R00409, EC 4.1.3.30). Catalysed by methylisocitrate lyase: prpB (VT03_16150).
Step 6: Succinate <=> Fumarate. Quinone + Succinate <=> Hydroquinone + Fumarate (R02164, EC 1.3.5.1). Catalysed by succinate dehydrogenase flavoprotein subunit: frdA (VT03_00200); succinate dehydrogenase iron-sulfur subunit: frdB (VT03_00195); succinate dehydrogenase cytochrome b subunit: VT03_00205.
Step 7: Fumarate <=> (S)-Malate. (S)-Malate <=> Fumarate + H2O (R01082, EC 4.2.1.2). Catalysed by fumarate hydratase, class II: fumC (VT03_01525).
Step 8: (S)-Malate <=> Oxaloacetate. (S)-Malate + NAD+ <=> Oxaloacetate + NADH + H+ (R00342, EC 1.1.1.37). Catalysed by malate dehydrogenase: mdh (VT03_12825).

Reaction sequence 4
Step 1: Acetyl-CoA <=> Acetyl phosphate. Acetyl-CoA + Orthophosphate <=> CoA + Acetyl phosphate (R00230, EC 2.3.1.8). Catalysed by putative phosphotransacetylase: pduL (VT03_30210).
Step 2: Acetyl phosphate <=> Acetate. ATP + Acetate <=> ADP + Acetyl phosphate (R00315, EC 2.7.2.1). Catalysed by acetate kinase: ackA_1 (VT03_20750), ackA_2 (VT03_30195).

Reaction sequence 5 (genes listed for only part of it)
Step 1: CO2 + D-Ribulose 1,5-bisphosphate <=> 3-Phospho-D-glycerate. Reaction R00024. No gene is listed for this step.
Step 2: 3-Phospho-D-glycerate <=> 3-Phospho-D-glyceroyl phosphate. ATP + 3-Phospho-D-glycerate <=> ADP + 3-Phospho-D-glyceroyl phosphate (R01512, EC 2.7.2.3). Catalysed by phosphoglycerate kinase: pgk (VT03_04880).
Step 3: 3-Phospho-D-glyceroyl phosphate <=> D-Glyceraldehyde 3-phosphate. D-Glyceraldehyde 3-phosphate + Orthophosphate + NAD+ <=> 3-Phospho-D-glyceroyl phosphate + NADH + H+ (R01061, EC 1.2.1.12). Catalysed by glyceraldehyde 3-phosphate dehydrogenase (phosphorylating): gapA (VT03_30020).
Step 4: D-Glyceraldehyde 3-phosphate <=> Glycerone phosphate (R01015, EC 5.3.1.1). Catalysed by triosephosphate isomerase (TIM): tpiA (VT03_15925).
Step 5: D-Glyceraldehyde 3-phosphate + Glycerone phosphate <=> D-Fructose 1,6-bisphosphate. D-Fructose 1,6-bisphosphate <=> Glycerone phosphate + D-Glyceraldehyde 3-phosphate (R01068, EC 4.1.2.13). Catalysed by fructose-bisphosphate aldolase, class I: fda (VT03_07750); fructose-bisphosphate aldolase, class II: fba (VT03_27085).
Step 6: D-Fructose 1,6-bisphosphate <=> D-Fructose 6-phosphate. Reaction R00762. No gene is listed for this step.
Step 7: D-Fructose 6-phosphate + D-Glyceraldehyde 3-phosphate <=> D-Erythrose 4-phosphate + D-Xylulose 5-phosphate. Reaction R01067 (tkt), as in step 8 of reaction sequence 1.
Step 8: D-Erythrose 4-phosphate + Glycerone phosphate <=> Sedoheptulose 1,7-bisphosphate. Sedoheptulose 1,7-bisphosphate <=> Glycerone phosphate + D-Erythrose 4-phosphate (R01829, EC 4.1.2.13). Catalysed by fructose-bisphosphate aldolase, class I: fda; fructose-bisphosphate aldolase, class II: fba.
Step 9: From the product of step 7: D-Erythrose 4-phosphate + D-Fructose 6-phosphate <=> Sedoheptulose 7-phosphate + D-Glyceraldehyde 3-phosphate. Reaction R08575 (tal), as in step 7 of reaction sequence 1.
Step 10: From the product of step 8: Sedoheptulose 1,7-bisphosphate <=> Sedoheptulose 7-phosphate. Reaction R01845. No gene is listed for this step.
Step 11: Sedoheptulose 7-phosphate + D-Glyceraldehyde 3-phosphate <=> D-Ribose 5-phosphate + D-Xylulose 5-phosphate. Reaction R01641 (tkt), as in step 6 of reaction sequence 1.
Step 12: D-Ribose 5-phosphate <=> D-Ribulose 5-phosphate. Reaction R01056 (rpiB_1, rpiB_2), as in step 5 of reaction sequence 1.
Step 13: From the product of step 11: D-Xylulose 5-phosphate <=> D-Ribulose 5-phosphate. Reaction R01529 (rpe), as in step 4 of reaction sequence 1.
Step 14: D-Ribulose 5-phosphate <=> D-Ribulose 1,5-bisphosphate. Reaction R01523. No gene is listed for this step.

Reaction sequence 6 (genes listed for only part of it)
Step 1: Acetyl-CoA <=> Pyruvate. Reaction R01196 or R10866. No gene is listed for this step.
Step 2: Pyruvate <=> Phosphoenolpyruvate. ATP + Pyruvate + Orthophosphate <=> AMP + Phosphoenolpyruvate + Diphosphate (R00206, EC 2.7.9.1). Catalysed by pyruvate, orthophosphate dikinase: ppdK (VT03_28320).
Step 3: Phosphoenolpyruvate <=> Oxaloacetate. Reaction R00345. No gene is listed for this step.
* Alternative to steps 2-3: Pyruvate <=> Oxaloacetate. ATP + Pyruvate + HCO3- <=> ADP + Orthophosphate + Oxaloacetate (R00344, EC 6.4.1.1). Catalysed by pyruvate carboxylase: cfiB (VT03_17895).
Step 4: Oxaloacetate <=> (S)-Malate. Reaction R00342 (mdh), as in step 8 of reaction sequence 3.
Step 5: (S)-Malate <=> Fumarate. Reaction R01082 (fumC), as in step 7 of reaction sequence 3.
Step 6: Fumarate <=> Succinate. Reaction R02164 (frdA, frdB, VT03_00205), as in step 6 of reaction sequence 3.
Step 7: Succinate <=> Succinyl-CoA. ATP + Succinate + CoA <=> ADP + Orthophosphate + Succinyl-CoA (R00405, EC 6.2.1.5). Catalysed by succinyl-CoA synthetase alpha subunit: sucD_1 (VT03_16405); succinyl-CoA synthetase beta subunit: sucC (VT03_16410).
Step 8: Succinyl-CoA <=> 2-Oxoglutarate. Reaction R01197. No gene is listed for this step.
Step 9: 2-Oxoglutarate <=> Isocitrate. Reaction R00267. No gene is listed for this step.
Step 10: Isocitrate <=> cis-Aconitate. Isocitrate <=> cis-Aconitate + H2O (R01900, EC 4.2.1.3). Catalysed by aconitate hydratase: acn.
Step 11: cis-Aconitate <=> Citrate. Citrate <=> cis-Aconitate + H2O (R01325, EC 4.2.1.3). Catalysed by aconitate hydratase: acn.
Step 12: Citrate <=> (3S)-Citryl-CoA. Reaction R01322. No gene is listed for this step.
Step 13: (3S)-Citryl-CoA <=> Oxaloacetate + Acetyl-CoA. Reaction R00354. No gene is listed for this step.

Reaction sequence 7 (genes listed for only part of it)
Step 1: Glycine <=> L-Serine. 5,10-Methylenetetrahydrofolate + Glycine + H2O <=> Tetrahydrofolate + L-Serine (R00945, EC 2.1.2.1). Catalysed by glycine hydroxymethyltransferase: glyA (VT03_03145).
Step 2: L-Serine <=> Hydroxypyruvate. L-Serine + Glyoxylate <=> Hydroxypyruvate + Glycine (R00588, EC 2.6.1.45). Catalysed by alanine-glyoxylate transaminase / serine-glyoxylate transaminase / serine-pyruvate transaminase: pucG (VT03_12840).
Step 3: Hydroxypyruvate <=> D-Glycerate. Reaction R01388. No gene is listed for this step.
Step 4: D-Glycerate <=> 2-Phospho-D-glycerate. D-Glycerate + ATP <=> 2-Phospho-D-glycerate + ADP (R08572, EC 2.7.1.165). Catalysed by glycerate 2-kinase: ttuD (VT03_29360).
Step 5: 2-Phospho-D-glycerate <=> Phosphoenolpyruvate. 2-Phospho-D-glycerate <=> Phosphoenolpyruvate + H2O (R00658, EC 4.2.1.11). Catalysed by enolase 1/2/3: eno (VT03_07595).
Step 6: Phosphoenolpyruvate <=> Oxaloacetate. Reaction R00345. No gene is listed for this step.
Step 7: Oxaloacetate <=> (S)-Malate. Reaction R00342 (mdh), as in step 8 of reaction sequence 3.
Step 8: (S)-Malate <=> L-Malyl-CoA. Reaction R01256. No gene is listed for this step.
Step 9: L-Malyl-CoA <=> Glyoxylate. Reaction R00473. No gene is listed for this step.
Step 10: Glyoxylate <=> Glycine. Reaction R00588 (pucG), as in step 2 of reaction sequence 7.

Reaction sequence 8 (genes listed for only part of it)
Step 1: D-Gluconic acid <=> 2-Dehydro-3-deoxy-D-gluconate. Reaction R01538. No gene is listed for this step.
Step 2: 2-Dehydro-3-deoxy-D-gluconate <=> 2-Dehydro-3-deoxy-6-phospho-D-gluconate. ATP + 2-Dehydro-3-deoxy-D-gluconate <=> ADP + 2-Dehydro-3-deoxy-6-phospho-D-gluconate (R01541, EC 2.7.1.45). Catalysed by 2-dehydro-3-deoxygluconokinase: kdgK_1 (VT03_18840), kdgK_2 (VT03_32950).
Step 3: 2-Dehydro-3-deoxy-6-phospho-D-gluconate <=> D-Glyceraldehyde 3-phosphate + Pyruvate (R05605, EC 4.1.2.14). Catalysed by 2-dehydro-3-deoxyphosphogluconate aldolase / (4S)-4-hydroxy-2-oxoglutarate aldolase: kdgA (VT03_02795).
Step 4: D-Glyceraldehyde 3-phosphate <=> 3-Phospho-D-glyceroyl phosphate. Reaction R01061 (gapA), as in step 3 of reaction sequence 5.
Step 5: 3-Phospho-D-glyceroyl phosphate <=> 3-Phospho-D-glycerate. Reaction R01512 (pgk), as in step 2 of reaction sequence 5.

Further reactions
* Acetyl-CoA <=> Malonyl-CoA. ATP + Acetyl-CoA + HCO3- <=> ADP + Orthophosphate + Malonyl-CoA (R00742, EC 6.4.1.2). Catalysed by acetyl-CoA carboxylase, biotin carboxylase subunit: accC (VT03_13250); acetyl-CoA carboxylase carboxyl transferase subunit alpha: accA (VT03_27775); acetyl-CoA carboxylase carboxyl transferase subunit beta: accD (VT03_30035); acetyl-CoA carboxylase biotin carboxyl carrier protein: accB (VT03_13255).
* 3-Hydroxypropionyl-CoA <=> Propenoyl-CoA. 3-Hydroxypropionyl-CoA <=> Propenoyl-CoA + H2O (R03045, EC 4.2.1.17). Catalysed by 3-hydroxyacyl-CoA dehydrogenase / enoyl-CoA hydratase / 3-hydroxybutyryl-CoA epimerase: fadJ (VT03_18970).
* Propenoyl-CoA <=> Propanoyl-CoA. Propanoyl-CoA + NADP+ <=> Propenoyl-CoA + NADPH + H+ (R00919, EC 1.3.1.-). Catalysed by acrylyl-CoA reductase (NADPH): acuI_1 (VT03_06395).
* (R)-Methylmalonyl-CoA <=> Succinyl-CoA (R00833, EC 5.4.99.2). Catalysed by methylmalonyl-CoA mutase, N-terminal domain: scpA_1 (VT03_15400).
* Crotonoyl-CoA <=> (S)-3-Hydroxybutanoyl-CoA. (S)-3-Hydroxybutanoyl-CoA <=> Crotonoyl-CoA + H2O (R03026, EC 4.2.1.17). Catalysed by 3-hydroxyacyl-CoA dehydrogenase / enoyl-CoA hydratase / 3-hydroxybutyryl-CoA epimerase: fadJ.
* (S)-3-Hydroxybutanoyl-CoA <=> Acetoacetyl-CoA. (S)-3-Hydroxybutanoyl-CoA + NAD+ <=> Acetoacetyl-CoA + NADH + H+ (R01975, EC 1.1.1.35). Catalysed by 3-hydroxyacyl-CoA dehydrogenase / enoyl-CoA hydratase / 3-hydroxybutyryl-CoA epimerase: fadJ.
* Acetoacetyl-CoA <=> Acetyl-CoA. 2 Acetyl-CoA <=> CoA + Acetoacetyl-CoA (R00238, EC 2.3.1.16, 2.3.1.9). Catalysed by acetyl-CoA C-acetyltransferase: thlA_1 (VT03_13730), thlA_3 (VT03_18980); acetyl-CoA acyltransferase: thlA_2 (VT03_18965).
* Oxaloacetate + Acetyl-CoA <=> Citrate. Citrate + CoA <=> Acetyl-CoA + H2O + Oxaloacetate (R00351, EC 2.3.3.1, 2.3.3.5). Catalysed by citrate synthase: aarA (VT03_19040), citZ (VT03_25885); 2-methylcitrate synthase: prpC.
* 2-Oxoglutarate <=> L-Glutamate. L-Glutamate + NADP+ + H2O <=> 2-Oxoglutarate + Ammonia + NADPH + H+ (R00248, EC 1.4.1.13, 1.4.1.3). Catalysed by glutamate dehydrogenase (NAD(P)+): gdhA (VT03_28595); glutamate synthase (NADPH) large chain: gltB_2 (VT03_28650); glutamate synthase (NADPH) small chain: gltB_1 (VT03_28645).
* 5-Aminopentanoate <=> 5-Oxopentanoate. 5-Aminopentanoate + 2-Oxoglutarate <=> 5-Oxopentanoate + L-Glutamate (R02274, EC 2.6.1.48). Catalysed by 4-aminobutyrate aminotransferase / (S)-3-amino-2-methylpropionate transaminase / 5-aminovalerate transaminase: argD_1 (VT03_18595).
* (S)-2-Hydroxyglutarate <=> 2-Oxoglutarate. (S)-2-Hydroxyglutarate + Quinone <=> 2-Oxoglutarate + Hydroquinone (R12217, EC 1.1.5.13). Catalysed by (S)-2-hydroxyglutarate dehydrogenase: lhgO (VT03_05645).
* trans-Cinnamate <=> cis-3-(3-Carboxyethenyl)-3,5-cyclohexadiene-1,2-diol. trans-Cinnamate + Oxygen + NADH + H+ <=> cis-3-(3-Carboxyethenyl)-3,5-cyclohexadiene-1,2-diol + NAD+ (R06783, EC 1.14.12.19). Catalysed by 3-phenylpropionate/trans-cinnamate dioxygenase ferredoxin component: carAc (VT03_26350).
* Phenylacetic acid <=> Phenylacetyl-CoA. ATP + Phenylacetic acid + CoA <=> AMP + Diphosphate + Phenylacetyl-CoA (R02539, EC 6.2.1.30). Catalysed by phenylacetate-CoA ligase: VT03_25460.
* 5-Carboxy-2-pentenoyl-CoA <=> (3S)-3-Hydroxyadipyl-CoA. 5-Carboxy-2-pentenoyl-CoA + H2O <=> (3S)-3-Hydroxyadipyl-CoA (R06942, EC 4.2.1.17). Catalysed by 3-hydroxyacyl-CoA dehydrogenase / enoyl-CoA hydratase / 3-hydroxybutyryl-CoA epimerase: fadJ.
* (3S)-3-Hydroxyadipyl-CoA <=> 3-Oxoadipyl-CoA. (3S)-3-Hydroxyadipyl-CoA + NAD+ <=> 3-Oxoadipyl-CoA + NADH + H+ (R06941, EC 1.1.1.157, 1.1.1.35). Catalysed by 3-hydroxybutyryl-CoA dehydrogenase: mmgB (VT03_23430); 3-hydroxyacyl-CoA dehydrogenase / enoyl-CoA hydratase / 3-hydroxybutyryl-CoA epimerase: fadJ.
* 3-Oxoadipyl-CoA <=> Succinyl-CoA. Succinyl-CoA + Acetyl-CoA <=> CoA + 3-Oxoadipyl-CoA (R00829, EC 2.3.1.16). Catalysed by acetyl-CoA acyltransferase: thlA_2.
* CO2 <=> Formylmethanofuran. Formylmethanofuran + 2 Oxidized ferredoxin + H2O <=> Methanofuran + 2 Reduced ferredoxin + CO2 + 2 H+ (R03015, EC 1.2.7.12). Catalysed by formylmethanofuran dehydrogenase subunit A: fhcA (VT03_03470); formylmethanofuran dehydrogenase subunit B: fhcB (VT03_09455); formylmethanofuran dehydrogenase subunit C: fhcC (VT03_21690).
* Formylmethanofuran <=> 5-Formyl-5,6,7,8-tetrahydromethanopterin. Formylmethanofuran + 5,6,7,8-Tetrahydromethanopterin <=> Methanofuran + 5-Formyl-5,6,7,8-tetrahydromethanopterin (R03390, EC 2.3.1.101). Catalysed by formylmethanofuran--tetrahydromethanopterin N-formyltransferase: fhcD_1 (VT03_25050), fhcD_2 (VT03_26560).
* 5-Formyl-5,6,7,8-tetrahydromethanopterin <=> 5,10-Methenyltetrahydromethanopterin. 5,10-Methenyltetrahydromethanopterin + H2O <=> 5-Formyl-5,6,7,8-tetrahydromethanopterin + H+ (R03464, EC 3.5.4.27). Catalysed by methenyltetrahydromethanopterin cyclohydrolase: mch (VT03_28970).
* Acetate <=> Acetyl-CoA. ATP + Acetate + CoA <=> AMP + Diphosphate + Acetyl-CoA (R00235, EC 6.2.1.1). Catalysed by acetyl-CoA synthetase: acs (VT03_13735), acsA_1 (VT03_15390), acsA_2 (VT03_15465).
* 10-Formyltetrahydrofolate <=> 5,10-Methenyltetrahydrofolate. 5,10-Methenyltetrahydrofolate + H2O <=> 10-Formyltetrahydrofolate + H+ (R01655, EC 3.5.4.9). Catalysed by methylenetetrahydrofolate dehydrogenase (NADP+) / methenyltetrahydrofolate cyclohydrolase: folD (VT03_04810).
* 5,10-Methenyltetrahydrofolate <=> 5,10-Methylenetetrahydrofolate. 5,10-Methylenetetrahydrofolate + NADP+ <=> 5,10-Methenyltetrahydrofolate + NADPH (R01220, EC 1.5.1.5). Catalysed by methylenetetrahydrofolate/methylenetetrahydromethanopterin dehydrogenase (NADP+): mtdA (VT03_31910); methylenetetrahydrofolate dehydrogenase (NADP+) / methenyltetrahydrofolate cyclohydrolase: folD.
* 5,10-Methylenetetrahydrofolate <=> 5-Methyltetrahydrofolate. 5-Methyltetrahydrofolate + NAD+ <=> 5,10-Methylenetetrahydrofolate + NADH + H+ (R07168, EC 1.5.1.54). Catalysed by methylenetetrahydrofolate reductase (NADH): metF (VT03_09325).
* (2R)-O-Phospho-3-sulfolactate <=> (2R)-3-Sulfolactate. (2R)-O-Phospho-3-sulfolactate + H2O <=> (2R)-3-Sulfolactate + Orthophosphate (R05789, EC 3.1.3.71). Catalysed by 2-phosphosulfolactate phosphatase: comB (VT03_09445).
* (2R)-3-Sulfolactate <=> 3-Sulfopyruvate. (2R)-3-Sulfolactate + NAD+ <=> 3-Sulfopyruvate + NADH + H+ (R07136, EC 1.1.1.37). Catalysed by malate dehydrogenase: mdh.
* D-Galactonate <=> 2-Dehydro-3-deoxy-D-galactonate. D-Galactonate <=> 2-Dehydro-3-deoxy-D-galactonate + H2O (R03033, EC 4.2.1.6). Catalysed by galactonate dehydratase: dgoD_1 (VT03_12360), dgoD_2 (VT03_14730).
* L-Aspartate <=> 4-Phospho-L-aspartate. ATP + L-Aspartate <=> ADP + 4-Phospho-L-aspartate (R00480, EC 2.7.2.4). Catalysed by aspartate kinase: lysC (VT03_28425).
* 4-Phospho-L-aspartate <=> L-Aspartate 4-semialdehyde. L-Aspartate 4-semialdehyde + Orthophosphate + NADP+ <=> 4-Phospho-L-aspartate + NADPH + H+ (R02291, EC 1.2.1.11). Catalysed by aspartate-semialdehyde dehydrogenase: asd (VT03_00050).
* L-Xylulose 5-phosphate <=> L-Ribulose 5-phosphate. L-Ribulose 5-phosphate <=> L-Xylulose 5-phosphate (R03244, EC 5.1.3.22). Catalysed by L-ribulose-5-phosphate 3-epimerase: VT03_04285, VT03_14615.
* D-Galacturonate <=> D-Tagaturonate (R01983, EC 5.3.1.12). Catalysed by glucuronate isomerase: uxaC (VT03_25960).
* D-Fructose 6-phosphate <=> D-Fructose 1,6-bisphosphate. ATP + D-Fructose 6-phosphate <=> ADP + D-Fructose 1,6-bisphosphate (R00756, EC 2.7.1.11). Catalysed by ATP-dependent phosphofructokinase / diphosphate-dependent phosphofructokinase: pfp_1 (VT03_04925), pfp_2 (VT03_08090).
* Oxaloacetate <=> Phosphoenolpyruvate. ATP + Oxaloacetate <=> ADP + Phosphoenolpyruvate + CO2 (R00341, EC 4.1.1.49). Catalysed by phosphoenolpyruvate carboxykinase (ATP): pckA (VT03_30050).
* N(alpha)-Acetyl-L-2,4-diaminobutyrate <=> L-2,4-Diaminobutanoate. N(alpha)-Acetyl-L-2,4-diaminobutyrate + H2O <=> L-2,4-Diaminobutanoate + Acetate (R09801, EC 3.5.1.125). Catalysed by N2-acetyl-L-2,4-diaminobutanoate deacetylase: VT03_13335.
* Nitrite <=> Ammonia. Ammonia + 2 H2O + 6 Oxidized ferredoxin <=> Nitrite + 6 Reduced ferredoxin + 6 H+ (R00790, EC 1.7.7.1). Catalysed by ferredoxin-nitrite reductase: sir_2 (VT03_13290).
* Nitrite <=> Ammonia. Ammonia + 2 H2O + 6 Ferricytochrome c <=> Nitrite + 6 Ferrocytochrome c + 6 H+ (R05712, EC 1.7.2.2). Catalysed by nitrite reductase (cytochrome c-552): nrfA (VT03_10535); cytochrome c nitrite reductase small subunit: nrfH (VT03_10530).
* D-Galacturonate <=> L-Galactonate. L-Galactonate + NADP+ <=> D-Galacturonate + NADPH + H+ (R07676, EC 1.1.1.-). Catalysed by D-galacturonate reductase: ydgJ_2 (VT03_17855).
* Acetaldehyde <=> Acetate. Acetaldehyde + NAD+ + H2O <=> Acetate + NADH + H+ (R00710, EC 1.2.1.3). Catalysed by aldehyde dehydrogenase (NAD+): gbsA (VT03_04155), puuC (VT03_07540).
* Glycolate <=> Glyoxylate. Glycolate + Oxygen <=> Glyoxylate + Hydrogen peroxide (R00475, EC 1.1.3.15). Catalysed by glycolate dehydrogenase FAD-linked subunit: VT03_18570; glycolate dehydrogenase FAD-binding subunit: VT03_07590; glycolate dehydrogenase iron-sulfur subunit: lutA_1 (VT03_05575).
* Glycolate <=> Glyoxylate. Glycolate + Acceptor <=> Glyoxylate + Reduced acceptor (R00476, EC 1.1.99.14). Catalysed by glycolate dehydrogenase FAD-linked subunit: VT03_18570; glycolate dehydrogenase FAD-binding subunit: VT03_07590; glycolate dehydrogenase iron-sulfur subunit: lutA_1.
* Pyruvate <=> Phosphoenolpyruvate. ATP + Pyruvate <=> ADP + Phosphoenolpyruvate (R00200, EC 2.7.1.40). Catalysed by pyruvate kinase: pyk (VT03_32055).
* Phosphonoacetaldehyde <=> Acetaldehyde. Phosphonoacetaldehyde + H2O <=> Acetaldehyde + Orthophosphate (R00747, EC 3.11.1.1). Catalysed by phosphonoacetaldehyde hydrolase: phnX (VT03_23990).
* Pyruvate <=> Acetyl-CoA. Pyruvate + CoA + NAD+ <=> Acetyl-CoA + CO2 + NADH + H+ (R00209, EC 1.2.1.104). Catalysed by pyruvate dehydrogenase E1 component: aceE (VT03_00555); dihydrolipoyl dehydrogenase: lpd3 (VT03_02170), lpdA (VT03_16690); pyruvate dehydrogenase E2 component (dihydrolipoyllysine-residue acetyltransferase): aceF (VT03_03265).
* Pyruvate + Succinate semialdehyde <=> 2,4-Dihydroxyhept-2-enedioate. Succinate semialdehyde + Pyruvate <=> 2,4-Dihydroxyhept-2-enedioate (R01647, EC 4.1.2.52). Catalysed by 4-hydroxy-2-oxoheptanedioate aldolase: garL_1 (VT03_19320), rhmA (VT03_23420), garL_2 (VT03_25065).
* (S)-3-Hydroxybutanoyl-CoA <=> Acetoacetyl-CoA. (S)-3-Hydroxybutanoyl-CoA + NADP+ <=> Acetoacetyl-CoA + NADPH + H+ (R01976, EC 1.1.1.157). Catalysed by 3-hydroxybutyryl-CoA dehydrogenase: mmgB.
* L-Glutamate <=> L-Glutamine. 2 L-Glutamate + NADP+ <=> L-Glutamine + 2-Oxoglutarate + NADPH + H+ (R00114, EC 1.4.1.13). Catalysed by glutamate synthase (NADPH) large chain: gltB_2; glutamate synthase (NADPH) small chain: gltB_1.
* L-Glutamate <=> 2-Oxoglutarate. L-Glutamate + NAD+ + H2O <=> 2-Oxoglutarate + Ammonia + NADH + H+ (R00243, EC 1.4.1.3). Catalysed by glutamate dehydrogenase (NAD(P)+): gdhA.

Name of this pathway: Microbial metabolism in diverse environments - Planctomyces sp. SH-PL14
KEGG pathway pls01120
Class: Pathway map
